Exchange and demand reactions in Lapidilactobacillus concavus DSM 17758
Subsystem of Lactobacillus concavus DSM 17758 (Tjmoutinho/Lactobacillus), a genome-scale metabolic model of Lapidilactobacillus concavus DSM 17758. It holds 91 reactions.

Boundary reactions, extracellular, both ways: L-methionine R-oxide; Pb; Glycine; H+; L-alanylglycine; ala-L-Thr-L; ala-L-glu-L; Salicin; Cd2+; LACT; GLUM; D-Fructose; H2O; L-Glutamate; Na+; Cu2+; D-Mannitol; Cys-Gly; Maltose; Glycerol; Gly-Met; Phosphate; L-Methionine; Zn2+; ala-L-asp-L; Sucrose; Dulcose; Gly-Phe; D-Serine; L-Serine; D-Methionine; N-Acetyl-D-glucosamine; Butyro-betaine; Gly-Cys; Ursin; XAN; Gly-Gln; Amylotriose; Sorbitol; D-Alanine; Mg; D-Mannose; BET; Gly-Tyr; fe3; Mn2+; ARSENOBETAINE; L-Methionine S-oxide; Hg2+; Ala-Leu; gly-asp-L; D-Glucose; TRHL; HYXN; crotonobetaine; gly-pro-L; Maltohexaose; Gly-Leu; O2; gly-glu-L; Ala-Gln; Uracil; L-Glutamine; met-L-ala-L; gly-asn-L; K+; Ala-His; CELB; CO2; Putrescine; L-Valine; CoA; Riboflavin; L-Tryptophan; L-Lysine; Folate; Ca2+; Heme; L-Arginine; Co2+; L-Isoleucine; ocdca; Cl-; meso-2,6-Diaminopimelate; Thiamin; Guanosine; NADP; Menaquinone 7; Sulfate; Spermidine.
Boundary reactions, cytosol, both ways: Biomass.